Pyrimidine metabolism in an organism or community that the file does not name
Subsystem of GCF_001421785 (apachecolab/GEM-Generation-Pipeline), a genome-scale metabolic model of an organism or community that the file does not name. It holds 3 reactions and 2 genes.
The model file names no subsystems; reactions are grouped by the subsystem or pathway that their identifiers have in BiGG, VMH, KEGG or MetaCyc, so a group may be only a fragment of its pathway.

- N-Carbamoyl-beta-alanine + H2O + 2 H+ => Beta-Alanine + CO2 + Ammonium in the cytosol. Beta-ureidopropionase (EC 3.5.1.6), encoded by WP_056425748.1.
- CTP + H2O + H+ => Ammonium + UTP in the cytosol. DCTP deaminase (EC 3.5.4.13), encoded by WP_056424441.1.
- ITP + Uridine => H+ + IDP + UMP in the cytosol. Uridine kinase (ITP:Uridine) (EC 2.7.1.48), no gene assigned.